Cardiolipin Biosynthesis CL(18:2(9Z,12Z)/18:0/22:5(7Z,10Z,13Z,16Z,19Z)/18:4(6Z,9Z,12Z,15Z)) (SMP0657259)

Organism: Rattus norvegicus
Category: Metabolite Pathway / Metabolic

Summary
Cardiolipin (CL) is an important component of the inner mitochondrial membrane where it constitutes about 20% of the total lipid composition. It is essential for the optimal function of numerous enzymes that are involved in mitochondrial energy metabolism (Wikipedia). Cardiolipin biosynthesis occurs mainly in the mitochondria, but there also exists an alternative synthesis route for CDP-diacylglycerol that takes place in the endoplasmic reticulum. This second route may supplement this pathway. All membrane-localized enzymes are coloured dark green in the image. First, dihydroxyacetone phosphate (or glycerone phosphate) from glycolysis is used by the cytosolic enzyme glycerol-3-phosphate dehydrogenase [NAD(+)] to synthesize sn-glycerol 3-phosphate. Second, the mitochondrial outer membrane enzyme glycerol-3-phosphate acyltransferase esterifies an acyl-group to the sn-1 position of sn-glycerol 3-phosphate to form 1-acyl-sn-glycerol 3-phosphate (lysophosphatidic acid or LPA). Third, the enzyme 1-acyl-sn-glycerol-3-phosphate acyltransferase converts LPA into phosphatidic acid (PA or 1,2-diacyl-sn-glycerol 3-phosphate) by esterifying an acyl-group to the sn-2 position of the glycerol backbone. PA is then transferred to the inner mitochondrial membrane to continue cardiolipin synthesis. Fourth, magnesium-dependent phosphatidate cytidylyltransferase catalyzes the conversion of PA into CDP-diacylglycerol. Fifth, CDP-diacylglycerol--glycerol-3-phosphate 3-phosphatidyltransferase synthesizes phosphatidylglycerophosphate (PGP). Sixth, phosphatidylglycerophosphatase and protein-tyrosine phosphatase dephosphorylates PGP to form phosphatidylglycerol (PG). Last, cardiolipin synthase catalyzes the synthesis of cardiolipin by transferring a phosphatidyl group from a second CDP-diacylglycerol to PG. It requires a divalent metal cation cofactor.

References
PMID 15057822, PMID 22673903, PMID 15489334, PMID 15632090